Glutathione metabolism in an organism or community that the file does not name
Subsystem of Pseudomonas_SEED_model (davidarturolr/BCOM4102), a genome-scale metabolic model of an organism or community that the file does not name. It holds 8 reactions and 14 genes.
The model file names no subsystems; reactions are grouped by the subsystem or pathway that their identifiers have in BiGG, VMH, KEGG or MetaCyc, so a group may be only a fragment of its pathway.

1. gamma-L-Glutamyl-L-cysteinyl-glycine:spermidine amidase (rxn01404_c0), EC 3.5.1.-, 3.5.1.78
   H2O + Glutathionylspermidine ⇌ GSH + Spermidine  (cytosol_0)
   Genes: fig|6666666.757260.peg.37

2. Glutathione:hydrogen-peroxide oxidoreductase (rxn00205_c0), EC 1.11.1.9
   H2O2 + 2 GSH → 2 H2O + Oxidized glutathione  (cytosol_0)
   Genes: (fig|6666666.757260.peg.3664 or fig|6666666.757260.peg.215 or fig|6666666.757260.peg.3839) or (fig|6666666.757260.peg.3839 or fig|6666666.757260.peg.215 or fig|6666666.757260.peg.3664)

3. glutathione:NADP+ oxidoreductase (rxn00086_c0), EC 1.6.4.2, 1.8.1.7
   NADP + 2 GSH ⇌ NADPH + H+ + Oxidized glutathione  (cytosol_0)
   Genes: fig|6666666.757260.peg.2733

4. Thiosulfate:thiol sulfurtransferase (rxn06060_c0), EC 2.8.1.3
   2 GSH + H2S2O3 ⇌ H+ + Sulfite + Oxidized glutathione + H2S  (cytosol_0)
   Genes: fig|6666666.757260.peg.3567

5. glutathione gamma glutamylaminopeptidase (rxn00350_c0), EC 2.3.2.2, 3.4.19.13
   H2O + GSH ⇌ L-Glutamate + Cys-Gly  (cytosol_0)
   Genes: fig|6666666.757260.peg.33 or fig|6666666.757260.peg.4508

6. L-Glutamate:L-cysteine gamma-ligase (ADP-forming) (rxn00646_c0), EC 6.3.2.2
   ATP + L-Glutamate + L-Cysteine → ADP + Phosphate + H+ + gamma-Glutamylcysteine  (cytosol_0)
   Genes: fig|6666666.757260.peg.5842

7. gamma-L-Glutamyl-L-cysteine:glycine ligase (ADP-forming) (rxn00351_c0), EC 6.3.2.3
   ATP + Glycine + gamma-Glutamylcysteine → ADP + Phosphate + GSH + H+  (cytosol_0)
   Genes: fig|6666666.757260.peg.5139

8. L cysteinylglycine dipeptidase (rxn00650_c0), EC 3.4.11.1, 3.4.11.2, 3.4.11.23
   H2O + Cys-Gly ⇌ Glycine + L-Cysteine  (cytosol_0)
   Genes: (fig|6666666.757260.peg.452 or fig|6666666.757260.peg.2417) or fig|6666666.757260.peg.342 or fig|6666666.757260.peg.2613